finalModels (diCenzo-GC/S_meliloti_pSymA_swapping): Carotenoid biosynthesis
Organism: an organism or community that the file does not name
3 reactions and 1 gene.
The model file names no subsystems; reactions are grouped by the subsystem or pathway that their identifiers have in BiGG, VMH, KEGG or MetaCyc, so a group may be only a fragment of its pathway.

- 2 Geranylgeranyl diphosphate → PPi + Prephytoene diphosphate in the cytosol. Geranylgeranyl-diphosphate:geranylgeranyl-diphosphate (EC 2.5.1.32, 2.5.1.99), encoded by Annotated_BL225C.CDS.8313.
- Prephytoene diphosphate → PPi + 15-cis-Phytoene in the cytosol. prephytoene diphosphate:geranylgeranyl-diphosphate (EC 2.5.1.32), encoded by Annotated_BL225C.CDS.8313.
- Prephytoene diphosphate → PPi + Phytoene in the cytosol. prephytoene diphosphate:geranylgeranyl-diphosphate (EC 2.5.1.32), encoded by Annotated_BL225C.CDS.8313.